One subsystem of AGORA2 Staphylococcus aureus subsp aureus USA300, a genome-scale metabolic model of Staphylococcus aureus subsp aureus USA300, version 2.01: 7 reactions and 5 genes.

1. geranylgeranyltranstransferase, EC 2.5.1.81
   2-trans,6-trans,10-trans-geranylgeranyl diphosphate(3-) + Isopentenyl diphosphate -> all-trans-Pentaprenyl diphosphate + Diphosphate  (cytosol)
   Genes: NRS_RS07645 or NRS_RS07655
   MetaNetX MNXR71442

2. trans-pentaprenyltranstransferase, EC 2.5.1.90
   Isopentenyl diphosphate + all-trans-Pentaprenyl diphosphate -> all-trans-Hexaprenyl diphosphate + Diphosphate  (cytosol)
   Genes: NRS_RS07645 or NRS_RS07655
   MetaNetX MNXR74519

3. trans-hexaprenyltranstransferase, EC 2.5.1.30
   all-trans-Hexaprenyl diphosphate + Isopentenyl diphosphate -> all-trans-Heptaprenyl diphosphate + Diphosphate  (cytosol)
   Genes: NRS_RS07655 and NRS_RS07645
   MetaNetX MNXR69238

4. all-trans-Heptaprenyltransferase, EC 2.5.1.90
   all-trans-Heptaprenyl diphosphate + Isopentenyl diphosphate -> all-trans-Octaprenyl diphosphate + Diphosphate  (cytosol)
   MetaNetX MNXR74518

5. 2-C-methyl-D-erythritol 4-phosphate cytidylyltransferase, EC 2.7.7.60
   2-C-methyl-D-erythritol 4-phosphate + CTP + H+ -> 4-(cytidine 5-diphospho)-2-C-methyl-D-erythritol + Diphosphate  (cytosol)
   Genes: NRS_RS01390 or NRS_RS01410
   MetaNetX MNXR69431

6. 4-(cytidine 5-diphospho)-2-C-methyl-D-erythritol kinase, EC 2.7.1.148
   4-(cytidine 5-diphospho)-2-C-methyl-D-erythritol + ATP -> 2-phospho-4-(cytidine 5-diphospho)-2-C-methyl-D-erythritol + ADP + H+  (cytosol)
   Genes: NRS_RS02665
   MetaNetX MNXR1102

7. prenyl transferase, EC 2.5.1.30
   Farnesyl diphosphate + 4 Isopentenyl diphosphate -> all-trans-Heptaprenyl diphosphate + 4 Diphosphate  (cytosol)

Subsystem: Terpenoid backbone biosynthesis